AGORA 1.03 Bacillus thermoamylovorans: Transport, extracellular (part 1 of 2)
Organism: Bacillus thermoamylovorans
191 reactions and 159 genes.

1. 1,2 diacylglycerol transport (extracellular to cytoplasm, n-C18:0) (12DGR180ti)
   1,2-Diacyl-sn-glycerol (dioctadecanoyl, n-C18:0) [extracellular space] => 1,2-Diacyl-sn-glycerol (dioctadecanoyl, n-C18:0) [cytosol]

2. S-Propane-1,2-diol facilitated transport (12PPDt)
   (S)-propane-1,2-diol [extracellular space] <=> (S)-propane-1,2-diol [cytosol]

3. meso-2,6-Diaminoheptanedioate transport via proton symport, reversible (26DAPt2r)
   meso-2,6-Diaminoheptanedioate [extracellular space] + H+ [extracellular space] <=> meso-2,6-Diaminoheptanedioate [cytosol] + H+ [cytosol]

4. 2-Demethylmenaquinone 8 uptake via ABC transporter (2DMMQ8abc)
   2-Demethylmenaquinone 8 [extracellular space] + ATP [cytosol] + H2O [cytosol] => 2-Demethylmenaquinone 8 [cytosol] + ADP [cytosol] + H+ [cytosol] + phosphate [cytosol]

5. 2-Oxobutanoate transport via proton symport, reversible (2OBUTt2r)
   2-Oxobutanoate [extracellular space] + H+ [extracellular space] <=> 2-Oxobutanoate [cytosol] + H+ [cytosol]

6. 3-Methyl-2-oxopentanoate transport via proton symport reversible (3MOPt2r)
   3-methyl-2-oxopentanoate [extracellular space] + H+ [extracellular space] <=> 3-methyl-2-oxopentanoate [cytosol] + H+ [cytosol]

7. 4-aminobenzoic acid transport via proton symport (4ABZt2)
   4-Aminobenzoate [extracellular space] + H+ [extracellular space] => 4-Aminobenzoate [cytosol] + H+ [cytosol]

8. 4-Hydroxybenzoate transport via proton symport (4HBZt2)
   4-hydroxybenzoate [extracellular space] + H+ [extracellular space] <=> 4-hydroxybenzoate [cytosol] + H+ [cytosol]

9. Acetoacetate Transport via Proton Symport (ACACt2)
   acetoacetate [extracellular space] + H+ [extracellular space] <=> acetoacetate [cytosol] + H+ [cytosol]
   Genes: g.239847.CDS.1505

10. Acetaldehyde Reversible Transport (ACALDt)
   acetaldehyde [extracellular space] <=> acetaldehyde [cytosol]

11. acgam[c] transport via proton symport (ACGAMtr2)
   N-acetyl-D-glucosamine [extracellular space] + H+ [extracellular space] <=> N-acetyl-D-glucosamine [cytosol] + H+ [cytosol]

12. N-Acetyl-D-glucosamine transport via PEP:Pyr PTS (ACGApts)
   N-acetyl-D-glucosamine [extracellular space] + Phosphoenolpyruvate [cytosol] => N-acetyl-D-glucosamine 6-phosphate(2-) [cytosol] + pyruvate [cytosol]
   Genes: g.239847.CDS.734 and (g.239847.CDS.1373 or g.239847.CDS.383) and unknown genes

13. Acetate Reversible Transport via Proton Symport (ACt2r)
   acetate [extracellular space] + H+ [extracellular space] <=> acetate [cytosol] + H+ [cytosol]

14. adenine transport in via proton symport, reversible (ADEt2r)
   Adenine [extracellular space] + H+ [extracellular space] <=> Adenine [cytosol] + H+ [cytosol]

15. Adenosylcobalamin transport via ABC system (ADOCBLabc)
   Adenosylcobalamin [extracellular space] + ATP [cytosol] + H2O [cytosol] => Adenosylcobalamin [cytosol] + ADP [cytosol] + H+ [cytosol] + phosphate [cytosol]
   Genes: g.239847.CDS.2904 and g.239847.CDS.2035 and (g.239847.CDS.2511 or g.239847.CDS.1333)

16. L-alanyl-L-aspartate transport via ABC system (ALAASPabc)
   L-alanyl-L-aspartate [extracellular space] + ATP [cytosol] + H2O [cytosol] => ADP [cytosol] + L-alanyl-L-aspartate [cytosol] + H+ [cytosol] + phosphate [cytosol]
   Genes: (g.239847.CDS.3375 or g.239847.CDS.3232 or g.239847.CDS.1998 or g.239847.CDS.3222) or (g.239847.CDS.1038 or g.239847.CDS.3602) or g.239847.CDS.3070 or (g.239847.CDS.3085 or g.239847.CDS.1494 or g.239847.CDS.3088 or g.239847.CDS.3170 or g.239847.CDS.1388 or g.239847.CDS.1025)

17. L-alanyl-L-glutamine transport via ABC system (ALAGLNabc)
   L-alanyl-L-glutamine [extracellular space] + ATP [cytosol] + H2O [cytosol] => ADP [cytosol] + L-alanyl-L-glutamine [cytosol] + H+ [cytosol] + phosphate [cytosol]
   Genes: (g.239847.CDS.3375 or g.239847.CDS.3232 or g.239847.CDS.1998 or g.239847.CDS.3222) or (g.239847.CDS.1038 or g.239847.CDS.3602) or g.239847.CDS.3070 or (g.239847.CDS.3085 or g.239847.CDS.3088 or g.239847.CDS.1494 or g.239847.CDS.1388 or g.239847.CDS.3170 or g.239847.CDS.1025)

18. L-alanyl-L-glutamate transport via ABC system (ALAGLUabc)
   L-alanyl-L-glutamate [extracellular space] + ATP [cytosol] + H2O [cytosol] => ADP [cytosol] + L-alanyl-L-glutamate [cytosol] + H+ [cytosol] + phosphate [cytosol]
   Genes: (g.239847.CDS.3232 or g.239847.CDS.3375 or g.239847.CDS.3222 or g.239847.CDS.1998) or (g.239847.CDS.1038 or g.239847.CDS.3602) or g.239847.CDS.3070 or (g.239847.CDS.3170 or g.239847.CDS.1388 or g.239847.CDS.1025 or g.239847.CDS.3085 or g.239847.CDS.1494 or g.239847.CDS.3088)

19. L-alanylglycine transport via ABC system (ALAGLYabc)
   L-alanylglycine [extracellular space] + ATP [cytosol] + H2O [cytosol] => ADP [cytosol] + L-alanylglycine [cytosol] + H+ [cytosol] + phosphate [cytosol]
   Genes: (g.239847.CDS.3375 or g.239847.CDS.3232 or g.239847.CDS.1998 or g.239847.CDS.3222) or (g.239847.CDS.3602 or g.239847.CDS.1038) or g.239847.CDS.3070 or (g.239847.CDS.1494 or g.239847.CDS.3088 or g.239847.CDS.3085 or g.239847.CDS.1025 or g.239847.CDS.3170 or g.239847.CDS.1388)

20. L-alanyl-L-histidine transport via ABC system (ALAHISabc)
   L-alanyl-L-histidine [extracellular space] + ATP [cytosol] + H2O [cytosol] => ADP [cytosol] + L-alanyl-L-histidine [cytosol] + H+ [cytosol] + phosphate [cytosol]
   Genes: (g.239847.CDS.1998 or g.239847.CDS.3222 or g.239847.CDS.3232 or g.239847.CDS.3375) or (g.239847.CDS.1038 or g.239847.CDS.3602) or g.239847.CDS.3070 or (g.239847.CDS.3085 or g.239847.CDS.3088 or g.239847.CDS.1494 or g.239847.CDS.1388 or g.239847.CDS.3170 or g.239847.CDS.1025)

21. L-alanyl-L-leucine transport via ABC system (ALALEUabc)
   L-alanyl-L-leucine [extracellular space] + ATP [cytosol] + H2O [cytosol] => ADP [cytosol] + L-alanyl-L-leucine [cytosol] + H+ [cytosol] + phosphate [cytosol]
   Genes: (g.239847.CDS.1998 or g.239847.CDS.3222 or g.239847.CDS.3232 or g.239847.CDS.3375) or (g.239847.CDS.1038 or g.239847.CDS.3602) or g.239847.CDS.3070 or (g.239847.CDS.3085 or g.239847.CDS.1494 or g.239847.CDS.3088 or g.239847.CDS.3170 or g.239847.CDS.1388 or g.239847.CDS.1025)

22. L-alanyl-L-threonine transport via ABC system (ALATHRabc)
   L-alanyl-L-threonine [extracellular space] + ATP [cytosol] + H2O [cytosol] => ADP [cytosol] + L-alanyl-L-threonine [cytosol] + H+ [cytosol] + phosphate [cytosol]
   Genes: (g.239847.CDS.3222 or g.239847.CDS.1998 or g.239847.CDS.3375 or g.239847.CDS.3232) or (g.239847.CDS.1038 or g.239847.CDS.3602) or g.239847.CDS.3070 or (g.239847.CDS.3088 or g.239847.CDS.1494 or g.239847.CDS.3085 or g.239847.CDS.1025 or g.239847.CDS.1388 or g.239847.CDS.3170)

23. L-Alanine Reversible Transport via Proton Symport (ALAt2r)
   L-alanine [extracellular space] + H+ [extracellular space] <=> L-alanine [cytosol] + H+ [cytosol]

24. Alanine-Sodium symporter (ALAt4r)
   L-alanine [extracellular space] + Sodium [extracellular space] <=> L-alanine [cytosol] + Sodium [cytosol]
   Genes: g.239847.CDS.1456

25. arbutin transport via PEP:Pyr PTS (ARBTpts)
   Arbutin [extracellular space] + Phosphoenolpyruvate [cytosol] => Arbutin 6-phosphate [cytosol] + pyruvate [cytosol]
   Genes: (g.239847.CDS.383 or g.239847.CDS.1373) and (g.239847.CDS.299 or g.239847.CDS.3007 or g.239847.CDS.3516) and g.239847.CDS.734 and (g.239847.CDS.299 or g.239847.CDS.3007 or g.239847.CDS.3516) and (g.239847.CDS.3007 or g.239847.CDS.3516 or g.239847.CDS.299)

26. L-arabinose transport via ABC system (ARBabc), EC 3.6.3.17
   L-arabinose [extracellular space] + ATP [cytosol] + H2O [cytosol] => ADP [cytosol] + L-arabinose [cytosol] + H+ [cytosol] + phosphate [cytosol]
   Genes: (unknown gene and (g.239847.CDS.3140 or g.239847.CDS.3281) and (g.239847.CDS.3654 or g.239847.CDS.3599)) or g.239847.CDS.321 or g.239847.CDS.868 or g.239847.CDS.579

27. L arginine transport in via proton symport (ARGt2)
   L-argininium(1+) [extracellular space] + H+ [extracellular space] => L-argininium(1+) [cytosol] + H+ [cytosol]

28. Y+Lat2 Utilized Transport (r1667)
   L-argininium(1+) [extracellular space] + Ornithine [cytosol] <=> L-argininium(1+) [cytosol] + Ornithine [extracellular space]
   Genes: g.239847.CDS.1597 or g.239847.CDS.1122

29. arsenobetaine transport in via ABC system (ARSENBabc)
   Arsenobetaine [extracellular space] + ATP [cytosol] + H2O [cytosol] => ADP [cytosol] + Arsenobetaine [cytosol] + H+ [cytosol] + phosphate [cytosol]
   Genes: g.239847.CDS.141 and unknown genes

30. L-asparagine reversible transport via proton symport (ASNt2r)
   L-asparagine [extracellular space] + H+ [extracellular space] <=> L-asparagine [cytosol] + H+ [cytosol]

31. L-aspartate reversible transport via proton symport (ASPt2r)
   L-aspartate(1-) [extracellular space] + H+ [extracellular space] <=> L-aspartate(1-) [cytosol] + H+ [cytosol]

32. Transport of (R)-3-hydroxybutanoate [extraorganism-cytosol](passive) (BHBtp)
   (R)-3-hydroxybutyrate [extracellular space] <=> (R)-3-hydroxybutyrate [cytosol]
   Genes: g.239847.CDS.3399

33. Biotin transport via ABC system (BTNabc)
   ATP [cytosol] + Biotin [extracellular space] + H2O [cytosol] => ADP [cytosol] + Biotin [cytosol] + H+ [cytosol] + phosphate [cytosol]
   Genes: g.239847.CDS.2708 or g.239847.CDS.2285

34. butanesulfonate transport via ABC system (BUTSO3abc)
   ATP [cytosol] + butanesulfonate [extracellular space] + H2O [cytosol] => ADP [cytosol] + butanesulfonate [cytosol] + H+ [cytosol] + phosphate [cytosol]
   Genes: g.239847.CDS.1409 and g.239847.CDS.1665 and g.239847.CDS.1497

35. Butyrate transport via proton symport (BUTt2)
   butyrate [extracellular space] + H+ [extracellular space] => butyrate [cytosol] + H+ [cytosol]
   Genes: g.239847.CDS.1505

36. Calcium transport via proton antiport, irreversible (CAt4i)
   calcium(2+) [extracellular space] + H+ [cytosol] => calcium(2+) [cytosol] + H+ [extracellular space]
   Genes: unknown gene

37. Cob(1)alamin transport via ABC system (CBL1abc), EC 3.6.3.33
   ATP [cytosol] + Cob(I)alamin [extracellular space] + H2O [cytosol] => ADP [cytosol] + Cob(I)alamin [cytosol] + H+ [cytosol] + phosphate [cytosol]
   Genes: g.239847.CDS.2904 and (g.239847.CDS.2511 or g.239847.CDS.1333) and g.239847.CDS.2035 and unknown gene

38. Cob(II)alamin transport via ABC system (CBL2abc)
   ATP [cytosol] + Cob(II)alamin [extracellular space] + H2O [cytosol] => ADP [cytosol] + Cob(II)alamin [cytosol] + H+ [cytosol] + phosphate [cytosol]
   Genes: g.239847.CDS.2904 and g.239847.CDS.2035 and (g.239847.CDS.1333 or g.239847.CDS.2511)

39. cadmium transport out via ABC system (CD2abc1), EC 3.6.3.3, 3.6.3.46
   ATP [cytosol] + Cadmium [cytosol] + H2O [cytosol] => ADP [cytosol] + Cadmium [extracellular space] + H+ [cytosol] + phosphate [cytosol]
   Genes: g.239847.CDS.259 or g.239847.CDS.809 or g.239847.CDS.3447

40. cadmium transport out via antiport, reversible (CD2t6r)
   Cadmium [cytosol] + H+ [extracellular space] + potassium [extracellular space] <=> Cadmium [extracellular space] + H+ [cytosol] + potassium [cytosol]
   Genes: g.239847.CDS.1956 or g.239847.CDS.1844

41. potassium proton antiporter (Kt3r)
   H+ [extracellular space] + potassium [cytosol] <=> H+ [cytosol] + potassium [extracellular space]
   Genes: g.239847.CDS.1465 or (g.239847.CDS.1944 or g.239847.CDS.2874 or g.239847.CDS.2724)

42. Zinc transport out via antiport (ZN2t4)
   H+ [extracellular space] + potassium [extracellular space] + Zinc [cytosol] <=> H+ [cytosol] + potassium [cytosol] + Zinc [extracellular space]
   Genes: g.239847.CDS.1956 or g.239847.CDS.1844

43. zinc transport via ABC system (ZNabc), EC 3.6.3.5
   ATP [cytosol] + H2O [cytosol] + Zinc [extracellular space] => ADP [cytosol] + H+ [cytosol] + phosphate [cytosol] + Zinc [cytosol]
   Genes: g.239847.CDS.2402 and g.239847.CDS.2314 and g.239847.CDS.2608

44. cellobiose transport via PEPPyr PTS (CELBpts)
   cellobiose [extracellular space] + Phosphoenolpyruvate [cytosol] => 6-Phospho-beta-D-glucosyl-(1,4)-D-glucose [cytosol] + pyruvate [cytosol]
   Genes: ((g.239847.CDS.2610 or g.239847.CDS.3212) and (g.239847.CDS.3332 or g.239847.CDS.2618 or g.239847.CDS.2131)) or (g.239847.CDS.3074 or g.239847.CDS.2476)

45. L-cysteinylglycine transport via ABC system (CGLYabc)
   ATP [cytosol] + L-cysteinylglycine [extracellular space] + H2O [cytosol] => ADP [cytosol] + L-cysteinylglycine [cytosol] + H+ [cytosol] + phosphate [cytosol]
   Genes: (g.239847.CDS.3375 or g.239847.CDS.3232 or g.239847.CDS.1998 or g.239847.CDS.3222) or (g.239847.CDS.3602 or g.239847.CDS.1038) or g.239847.CDS.3070 or (g.239847.CDS.3170 or g.239847.CDS.1388 or g.239847.CDS.1025 or g.239847.CDS.3085 or g.239847.CDS.1494 or g.239847.CDS.3088)

46. CO2 Transporter via Diffusion (CO2t)
   CO2 [extracellular space] <=> CO2 [cytosol]
   Genes: unknown gene

47. cobalt transport in/out via permease (no H+) (COBALTt5)
   Co2+ [cytosol] <=> Co2+ [extracellular space]
   Genes: g.239847.CDS.353 or g.239847.CDS.3610

48. cytosine transport in via proton symport (CSNt2)
   cytosine [extracellular space] + H+ [extracellular space] => cytosine [cytosol] + H+ [cytosol]

49. Crotono-betaine ABC transport (CTBTabc)
   ATP [cytosol] + crotonobetaine [extracellular space] + H2O [cytosol] => ADP [cytosol] + crotonobetaine [cytosol] + H+ [cytosol] + phosphate [cytosol]
   Genes: unknown gene and g.239847.CDS.141 and unknown gene

50. L-cysteine reversible transport via proton symport (CYSt2r)
   L-cysteine [extracellular space] + H+ [extracellular space] <=> L-cysteine [cytosol] + H+ [cytosol]

51. Cytidine Transport in via Proton Symport, Reversible (CYTDt2r)
   Cytidine [extracellular space] + H+ [extracellular space] <=> Cytidine [cytosol] + H+ [cytosol]

52. diacetyl transport out via proton antiport (DACTt3)
   Diacetyl [cytosol] + H+ [extracellular space] => Diacetyl [extracellular space] + H+ [cytosol]

53. deoxyadenosine transport in via proton symport reversible (DADNt2r)
   2-deoxyadenosine [extracellular space] + H+ [extracellular space] <=> 2-deoxyadenosine [cytosol] + H+ [cytosol]

54. D-Alanine Transport via Proton Symport (DALAt2r)
   D-alanine [extracellular space] + H+ [extracellular space] <=> D-alanine [cytosol] + H+ [cytosol]
   Genes: (g.239847.CDS.485 or g.239847.CDS.608) or ((g.239847.CDS.485 or g.239847.CDS.608) and unknown gene)

55. deoxycytidine transport in via proton symport reversible (DCYTt2r)
   Deoxycytidine [extracellular space] + H+ [extracellular space] <=> Deoxycytidine [cytosol] + H+ [cytosol]

56. 2-dehydro-3-deoxy-D-gluconate transport via proton symport, reversible (DDGLCNt2r)
   2-Dehydro-3-deoxy-D-gluconate [extracellular space] + H+ [extracellular space] <=> 2-Dehydro-3-deoxy-D-gluconate [cytosol] + H+ [cytosol]
   Genes: g.239847.CDS.3094

57. Deoxyguanosine transport via proton symport reversible (DGSNt2r)
   Deoxyguanosine [extracellular space] + H+ [extracellular space] <=> Deoxyguanosine [cytosol] + H+ [cytosol]

58. Deoxyribose transport via ABC system (DRIBabc)
   ATP [cytosol] + 2-deoxy-D-ribose [extracellular space] + H2O [cytosol] => ADP [cytosol] + 2-deoxy-D-ribose [cytosol] + H+ [cytosol] + phosphate [cytosol]
   Genes: g.239847.CDS.933 and unknown genes

59. d_Serine transport via proton symport (DSERt2r)
   H+ [extracellular space] + D-serine [extracellular space] <=> H+ [cytosol] + D-serine [cytosol]
   Genes: g.239847.CDS.485 or g.239847.CDS.608

60. ethanesulfonate transport via ABC system (ETHSO3abc)
   ATP [cytosol] + ethanesulfonate [extracellular space] + H2O [cytosol] => ADP [cytosol] + ethanesulfonate [cytosol] + H+ [cytosol] + phosphate [cytosol]
   Genes: g.239847.CDS.1665 and g.239847.CDS.1409 and g.239847.CDS.1497

61. Ethanol Reversible Transport (ETOHt)
   ethanol [extracellular space] <=> ethanol [cytosol]

62. iron (II) transport via ABC system (FE2abc)
   ATP [cytosol] + Fe2+ [extracellular space] + H2O [cytosol] => ADP [cytosol] + Fe2+ [cytosol] + H+ [cytosol] + phosphate [cytosol]
   Genes: g.239847.CDS.984

63. Fe2 NAD oxidoreductase (FE2DH)
   2 Fe2+ + H+ + NAD+ <=> 2 Fe3+ + NADH  (cytosol)
   Genes: g.239847.CDS.2779 or g.239847.CDS.721

64. iron (III) transport via ABC system (FE3abc), EC 3.6.3.30
   ATP [cytosol] + Fe3+ [extracellular space] + H2O [cytosol] => ADP [cytosol] + Fe3+ [cytosol] + H+ [cytosol] + phosphate [cytosol]
   Genes: unknown gene

65. formate transport in via proton symport (FORt2r)
   Formate [extracellular space] + H+ [extracellular space] <=> Formate [cytosol] + H+ [cytosol]

66. D-fructose transport via PEP:Pyr PTS (FRUpts)
   D-Fructose [extracellular space] + Phosphoenolpyruvate [cytosol] => D-Fructose 1-phosphate [cytosol] + pyruvate [cytosol]
   Genes: g.239847.CDS.734 and (g.239847.CDS.3163 or g.239847.CDS.3373 or g.239847.CDS.1736 or g.239847.CDS.3386) and (g.239847.CDS.1373 or g.239847.CDS.383) and (g.239847.CDS.3373 or g.239847.CDS.1736) and (g.239847.CDS.3373 or g.239847.CDS.3555 or g.239847.CDS.1736)

67. Galactitol transport via PEP:Pyr PTS (GALTpts)
   galactitol [extracellular space] + Phosphoenolpyruvate [cytosol] => Galactitol 1-phosphate [cytosol] + pyruvate [cytosol]
   Genes: g.239847.CDS.734 and g.239847.CDS.1946 and (g.239847.CDS.1373 or g.239847.CDS.383) and g.239847.CDS.1545 and g.239847.CDS.1769

68. D-galactose transport via ABC system (GALabc), EC 3.6.3.17
   ATP [cytosol] + D-Galactose [extracellular space] + H2O [cytosol] => ADP [cytosol] + D-Galactose [cytosol] + H+ [cytosol] + phosphate [cytosol]

69. D-glucosamine transport via PEP:Pyr PTS (GAMpts)
   D-Glucosamine [extracellular space] + Phosphoenolpyruvate [cytosol] => D-Glucosamine 6-phosphate [cytosol] + pyruvate [cytosol]
   Genes: g.239847.CDS.734 and (g.239847.CDS.1373 or g.239847.CDS.383)

70. gbbtn[c] ABC transport (GBBTNabc)
   ATP [cytosol] + gamma-butyrobetaine [extracellular space] + H2O [cytosol] => ADP [cytosol] + gamma-butyrobetaine [cytosol] + H+ [cytosol] + phosphate [cytosol]
   Genes: g.239847.CDS.141 and unknown genes

71. Glycoaldehydye reversible transport (GCALDt)
   glycolaldehyde [extracellular space] <=> glycolaldehyde [cytosol]

72. D-gluconate transport via proton symport, reversible (GLCNt2r)
   D-gluconate [extracellular space] + H+ [extracellular space] <=> D-gluconate [cytosol] + H+ [cytosol]
   Genes: g.239847.CDS.1885

73. D-glucose transport via ABC system (GLCabc), EC 3.6.3.17
   ATP [cytosol] + D-glucose [extracellular space] + H2O [cytosol] => ADP [cytosol] + D-glucose [cytosol] + H+ [cytosol] + phosphate [cytosol]
   Genes: ((g.239847.CDS.3654 or g.239847.CDS.3599) and (g.239847.CDS.3281 or g.239847.CDS.3140) and unknown gene) or g.239847.CDS.321

74. D-glucose transport via PEP:Pyr PTS (GLCpts)
   D-glucose [extracellular space] + Phosphoenolpyruvate [cytosol] => D-Glucose 6-phosphate [cytosol] + pyruvate [cytosol]
   Genes: ((g.239847.CDS.3477 or g.239847.CDS.939 or g.239847.CDS.564) and (g.239847.CDS.939 or g.239847.CDS.564) and (g.239847.CDS.939 or g.239847.CDS.564)) or ((g.239847.CDS.564 or g.239847.CDS.939 or g.239847.CDS.3477) and (g.239847.CDS.564 or g.239847.CDS.939) and (g.239847.CDS.1373 or g.239847.CDS.383) and g.239847.CDS.734 and (g.239847.CDS.939 or g.239847.CDS.564)) or (g.239847.CDS.255 and g.239847.CDS.255)

75. L-glutamine transport via ABC system (GLNabc), EC 3.6.3.21
   ATP [cytosol] + L-glutamine [extracellular space] + H2O [cytosol] => ADP [cytosol] + L-glutamine [cytosol] + H+ [cytosol] + phosphate [cytosol]
   Genes: unknown gene and g.239847.CDS.2531 and unknown gene

76. L-glutamine reversible transport via proton symport (GLNt2r)
   L-glutamine [extracellular space] + H+ [extracellular space] <=> L-glutamine [cytosol] + H+ [cytosol]

77. L-glutamate transport via proton symport, reversible (GLUt2r)
   L-glutamate(1-) [extracellular space] + H+ [extracellular space] <=> L-glutamate(1-) [cytosol] + H+ [cytosol]
   Genes: g.239847.CDS.3221

78. Glycyl-L-asparagine transport via ABC system (GLYASNabc)
   ATP [cytosol] + Glycyl-L-asparagine [extracellular space] + H2O [cytosol] => ADP [cytosol] + Glycyl-L-asparagine [cytosol] + H+ [cytosol] + phosphate [cytosol]
   Genes: (g.239847.CDS.1998 or g.239847.CDS.3222 or g.239847.CDS.3232 or g.239847.CDS.3375) or (g.239847.CDS.1038 or g.239847.CDS.3602) or g.239847.CDS.3070 or (g.239847.CDS.3085 or g.239847.CDS.3088 or g.239847.CDS.1494 or g.239847.CDS.1388 or g.239847.CDS.3170 or g.239847.CDS.1025)

79. Glycyl-L-aspartate transport via ABC system (GLYASPabc)
   ATP [cytosol] + Glycyl-L-aspartate [extracellular space] + H2O [cytosol] => ADP [cytosol] + Glycyl-L-aspartate [cytosol] + H+ [cytosol] + phosphate [cytosol]
   Genes: (g.239847.CDS.3232 or g.239847.CDS.3375 or g.239847.CDS.1998 or g.239847.CDS.3222) or (g.239847.CDS.3602 or g.239847.CDS.1038) or g.239847.CDS.3070 or (g.239847.CDS.3085 or g.239847.CDS.1494 or g.239847.CDS.3088 or g.239847.CDS.3170 or g.239847.CDS.1388 or g.239847.CDS.1025)

80. Glycine betaine transport via ABC system (GLYBabc)
   ATP [cytosol] + glycine betaine [extracellular space] + H2O [cytosol] => ADP [cytosol] + glycine betaine [cytosol] + H+ [cytosol] + phosphate [cytosol]
   Genes: (unknown gene and g.239847.CDS.141 and unknown gene) or (g.239847.CDS.1658 or g.239847.CDS.1126) or (g.239847.CDS.460 or g.239847.CDS.1316) or g.239847.CDS.141

81. sn-Glycerol 3-phosphate transport via ABC system (GLYC3Pabc), EC 3.6.3.20
   ATP [cytosol] + Glycerol 3-phosphate [extracellular space] + H2O [cytosol] => ADP [cytosol] + Glycerol 3-phosphate [cytosol] + H+ [cytosol] + phosphate [cytosol]
   Genes: g.239847.CDS.396 or (g.239847.CDS.780 or g.239847.CDS.662) or g.239847.CDS.334 or g.239847.CDS.499

82. glycerol-3-phosphate transport in via proton symport (GLYC3Pt)
   Glycerol 3-phosphate [extracellular space] + H+ [extracellular space] <=> Glycerol 3-phosphate [cytosol] + H+ [cytosol]
   Genes: g.239847.CDS.787

83. glycolate transport via proton symport, reversible (GLYCLTt2r)
   glycolate [extracellular space] + H+ [extracellular space] <=> glycolate [cytosol] + H+ [cytosol]

84. Gly-Cys ABC transporter (GLYCYSabc)
   ATP [cytosol] + Gly-Cys [extracellular space] + H2O [cytosol] => ADP [cytosol] + Gly-Cys [cytosol] + H+ [cytosol] + phosphate [cytosol]
   Genes: (g.239847.CDS.3375 or g.239847.CDS.3232 or g.239847.CDS.3222 or g.239847.CDS.1998) or (g.239847.CDS.1038 or g.239847.CDS.3602) or g.239847.CDS.3070 or (g.239847.CDS.1025 or g.239847.CDS.3170 or g.239847.CDS.1388 or g.239847.CDS.1494 or g.239847.CDS.3088 or g.239847.CDS.3085)

85. Glycerol Transport via Channel (GLYCt)
   Glycerol [cytosol] <=> Glycerol [extracellular space]
   Genes: g.239847.CDS.3666

86. Glycyl-L-glutamine transport via ABC system (GLYGLNabc)
   ATP [cytosol] + Glycyl-L-glutamine [extracellular space] + H2O [cytosol] => ADP [cytosol] + Glycyl-L-glutamine [cytosol] + H+ [cytosol] + phosphate [cytosol]
   Genes: (g.239847.CDS.3232 or g.239847.CDS.3375 or g.239847.CDS.1998 or g.239847.CDS.3222) or (g.239847.CDS.3602 or g.239847.CDS.1038) or g.239847.CDS.3070 or (g.239847.CDS.3170 or g.239847.CDS.1388 or g.239847.CDS.1025 or g.239847.CDS.3085 or g.239847.CDS.1494 or g.239847.CDS.3088)

87. Glycyl-L-glutamate transport via ABC system (GLYGLUabc)
   ATP [cytosol] + Glycyl-L-glutamate [extracellular space] + H2O [cytosol] => ADP [cytosol] + Glycyl-L-glutamate [cytosol] + H+ [cytosol] + phosphate [cytosol]
   Genes: (g.239847.CDS.3222 or g.239847.CDS.1998 or g.239847.CDS.3375 or g.239847.CDS.3232) or (g.239847.CDS.1038 or g.239847.CDS.3602) or g.239847.CDS.3070 or (g.239847.CDS.1388 or g.239847.CDS.3170 or g.239847.CDS.1025 or g.239847.CDS.3085 or g.239847.CDS.3088 or g.239847.CDS.1494)

88. Transport of Glycylleucine by the Apical Pept1 Amino Acid Transporters (GLYLEUPEPT1tc)
   Glycylleucine [extracellular space] + H+ [extracellular space] => Glycylleucine [cytosol] + H+ [cytosol]
   Genes: (g.239847.CDS.3232 or g.239847.CDS.3375 or g.239847.CDS.1998 or g.239847.CDS.3222) or (g.239847.CDS.3602 or g.239847.CDS.1038) or g.239847.CDS.3070 or (g.239847.CDS.3085 or g.239847.CDS.3088 or g.239847.CDS.1494 or g.239847.CDS.1388 or g.239847.CDS.3170 or g.239847.CDS.1025)

89. Glycyl-L-methionine transport via ABC system (GLYMETabc)
   ATP [cytosol] + Glycyl-L-methionine [extracellular space] + H2O [cytosol] => ADP [cytosol] + Glycyl-L-methionine [cytosol] + H+ [cytosol] + phosphate [cytosol]
   Genes: (g.239847.CDS.3222 or g.239847.CDS.1998 or g.239847.CDS.3232 or g.239847.CDS.3375) or (g.239847.CDS.3602 or g.239847.CDS.1038) or g.239847.CDS.3070 or (g.239847.CDS.1025 or g.239847.CDS.3170 or g.239847.CDS.1388 or g.239847.CDS.1494 or g.239847.CDS.3088 or g.239847.CDS.3085)